iCHO3K_cho_generic_unblocked (LewisLabUCSD/iCHO3K): Bile acid synthesis
Organism: an organism or community that the file does not name
120 reactions and 59 genes.
The model file names no subsystems; reactions are grouped by the subsystem or pathway that their identifiers have in BiGG, VMH, KEGG or MetaCyc, so a group may be only a fragment of its pathway.

1. GMP synthase (r0301)
   atp c10h12n5o13p3 + ammonium + xanthosine 5'-phosphate => amp c10h12n5o7p + gmp c10h12n5o8p + 2 H+ + diphosphate  (cytosol)
   Genes: 100756126

2. choloyl-CoA synthetase (r0573)
   atp c10h12n5o13p3 + cholate c + CoA => amp c10h12n5o7p + choloyl-coa(4-) + diphosphate  (endoplasmic reticulum)
   Genes: 100765567

3. Choloyl-CoA:glycine N-choloyltransferase (r0629), EC 2.3.1.65
   choloyl-coa(4-) + glycine <=> CoA + glycocholate  (cytosol)
   Genes: 100756252

4. Choloyl-CoA:glycine N-choloyltransferase (r0630), EC 2.3.1.65
   choloyl-coa(4-) + taurine c2h7no3s <=> CoA + taurocholic acid c26h45no7s  (cytosol)
   Genes: 100756252

5. Chenodeoxycholate:CoA ligase (AMP-forming) (r0650), EC 6.2.1.3, 6.2.1.7
   atp c10h12n5o13p3 + chenodeoxycholate + CoA => amp c10h12n5o7p + chenodeoxycholoyl coenzyme a + diphosphate  (endoplasmic reticulum)
   Genes: 100765567

6. 3alpha,7alpha-Dihydroxy-5beta-cholestane:NADP+ oxidoreductase (B-specific) (r0747)
   NADP+ + 3alpha,7alpha-dihydroxy-5beta-cholestane <=> H+ + NADPH + 7alpha-hydroxy-5beta-cholestan-3-one  (cytosol)
   Genes: 100770100

7. 3alpha,7alpha,12alpha-Trihydroxy-5beta-cholestane:NADP+ oxidoreductase (B-specific) (r0750)
   NADP+ + 3alpha,7alpha,12alpha-trihydroxy-5beta-cholestane <=> H+ + NADPH + 7alpha,12alpha-dihydroxy-5beta-cholestan-3-one  (cytosol)
   Genes: 100770100

8. UDP-Glucuronosyltransferase (UGT) (cholic acid) (CA24GSr)
   cholate c + udp-d-glucuronate => cholic acid-24glucuronide, ca-24g + udp c9h11n2o12p2  (endoplasmic reticulum)
   Genes: 100762963

9. UDP-Glucuronosyltransferase (UGT) (chenodeoxycholic acid) (CDCA24GSr)
   chenodeoxycholate + udp-d-glucuronate => chenodeoxycholic acid-24glucuronide, cdca-24g + udp c9h11n2o12p2  (endoplasmic reticulum)
   Genes: 100762963

10. UDP-Glucuronosyltransferase (UGT) ER (chenodeoxycholic acid) (CDCA3GSr)
   chenodeoxycholate + udp-d-glucuronate => chenodeoxycholic acid-3glucuronide, cdca-3g + udp c9h11n2o12p2  (endoplasmic reticulum)
   Genes: 100763538 or 100762963 or 100762673

11. UDP-Glucuronosyltransferase (UGT) (hyocholic acid) (HCA24GSr)
   hyocholic acid; gamma-muricholate + udp-d-glucuronate => hyocholic acid-24glucuronide, hca-24g + udp c9h11n2o12p2  (endoplasmic reticulum)
   Genes: 100763538 or 100762963 or 100762673

12. UDP-Glucuronosyltransferase (UGT) ER (hyocholic acid) (HCA6GSr)
   hyocholic acid; gamma-muricholate + udp-d-glucuronate => hyocholic acid-6glucuronide, hca-6g + udp c9h11n2o12p2  (endoplasmic reticulum)
   Genes: 100751325 or 100763538

13. UDP-Glucuronosyltransferase (UGT) (hyodeoxycholic acid) (HDCA24GSr)
   hyodesoxycholic acid + udp-d-glucuronate => H+ + hyodeoxycholic acid-24glucuronide, hdca-24g + udp c9h11n2o12p2  (endoplasmic reticulum)
   Genes: 100762963 or 100762673

14. UDP-Glucuronosyltransferase (UGT) ER (hyodeoxycholic acid) (HDCA6GSr)
   hyodesoxycholic acid + udp-d-glucuronate => H+ + hyodeoxycholic acid-6glucuronide, hdca-6g + udp c9h11n2o12p2  (endoplasmic reticulum)
   Genes: 100762963 or 100762673

15. Alpha-Methylacyl Coenzyme A Racemase (HMR_1635)
   (25r)-3alpha,7alpha,12alpha-trihydroxy-5beta-cholestan-26-oyl coenzyme a => (25s)-3alpha,7alpha,12alpha-trihydroxy-5beta-cholestan-26-oyl coenzyme a  (mitochondrion)
   Genes: 100758278

16. Acyl Coenzyme A Oxidase (HMR_1637)
   (25s)-3alpha,7alpha,12alpha-trihydroxy-5beta-cholestan-26-oyl coenzyme a + o2 => 3alpha,7alpha,12alpha-trihydroxy-5beta-cholest-24-enoyl coenzyme a + hydrogen peroxide  (mitochondrion)
   Genes: 100767060 or 100689199

17. Propanoyl Coenzyme A C-Acyltransferase (HMR_1653)
   3a,7a,12a-trihydroxy-5b-24-oxocholestanoyl coenzyme a + CoA => choloyl-coa(4-) + propanoyl-coa  (mitochondrion)
   Genes: 100754813 or 100757558 or 100765544

18. RE1834 (RE1834M)
   choloyl-coa(4-) + h2o <=> cholate c + CoA + H+  (mitochondrion)
   Genes: 100772859 or 100755154

19. RE2649 (RE2649M)
   h2o + propanoyl-coa => CoA + H+ + propionate (n-c3:0)  (mitochondrion)
   Genes: 100753522 or 100755154

20. Cholestanetriol 26-Monooxygenase (HMR_1681)
   3alpha,7alpha-dihydroxy-5beta-cholestane + 5 H+ + 3 o2 + 6 reduced => 3alpha,7alpha,26-trihydroxy-5beta-cholestane + 4 h2o + 6 oxidized  (mitochondrion)
   Genes: 100751584

21. GapFill-R08505 (HMR_1786)
   chsterol c [cytosol] + 5 H+ [cytosol] + 3 o2 [cytosol] + 6 reduced [cytosol] <=> 27-hydroxycholesterol [cytosol] + 4 h2o [mitochondrion] + 6 oxidized [mitochondrion]
   Genes: 100751584

22. RE1804M
   3alpha,7alpha,26-trihydroxy-5beta-cholestane [mitochondrion] + 5 H+ [cytosol] + 3 o2 [cytosol] + 6 reduced [cytosol] <=> 3alpha,7alpha-dihydroxy-5beta-cholestan-26-al [mitochondrion] + 4 h2o [mitochondrion] + 6 oxidized [mitochondrion]
   Genes: 100751584

23. RE2625M
   5beta-Cholestane-3alpha,7alpha,12alpha,26-tetrol [mitochondrion] + 5 H+ [cytosol] + 3 o2 [cytosol] + 6 reduced [cytosol] <=> (25R)-3alpha,7alpha,12alpha-trihydroxy-5beta-cholestan-26-al [mitochondrion] + 4 h2o [mitochondrion] + 6 oxidized [mitochondrion]
   Genes: 100751584

24. Cholestanetriol 26-Monooxygenase (HMR_1807)
   (25R)-3alpha,7alpha,12alpha-trihydroxy-5beta-cholestan-26-al + h2o <=> 5beta-cholestane-3alpha,7alpha,12alpha,27,27-pentaol  (mitochondrion)
   Genes: 100751584

25. RE2626M
   (25R)-3alpha,7alpha,12alpha-trihydroxy-5beta-cholestan-26-al + 5 H+ + 3 o2 + 6 reduced <=> 4 h2o + 3alpha,7alpha,12alpha-trihydroxy-5beta-cholestanoate + 6 oxidized  (mitochondrion)
   Genes: 100751584

26. Aldehyde Dehydrogenase (NAD+) (RE3346M)
   2 H+ + NADH + 3alpha,7alpha,12alpha-trihydroxy-5beta-cholestanoate => (25R)-3alpha,7alpha,12alpha-trihydroxy-5beta-cholestan-26-al + h2o + NAD+  (mitochondrion)
   Genes: 100772225 or 100765516 or 100756509

27. RE1807 (RE1807M)
   h2o + NADP+ + 3alpha,7alpha-dihydroxy-5beta-cholestan-26-al <=> 3alpha,7alpha-dihydroxy-5beta-cholestanate + 2 H+ + NADPH  (mitochondrion)
   Genes: 100751584 and 100751853 and 100773278

28. 25/26-Hydroxycholesterol 7Alpha-Hydroxylase (RE1803C), EC 1.14.13.17
   27-hydroxycholesterol + H+ + NADPH + o2 => h2o + NADP+ + 7-alpha,27-dihydroxycholesterol  (cytosol)
   Genes: 100754734

29. Cholest-5-Ene-3Beta, 7Alpha-Diol 3Beta-Dehydrogenase (HMR_1766)
   NAD+ + 7-alpha,27-dihydroxycholesterol => 7alpha,26-dihydroxycholest-4-en-3-one + H+ + NADH  (cytosol)
   Genes: 100754260

30. 7Alpha-Hydroxycholest-4-En-3-One 12Alpha-Hydroxylase (HMR_1767)
   7alpha,26-dihydroxycholest-4-en-3-one + H+ + NADPH + o2 => 7alpha,12alpha,26-trihydroxycholest-4-en-3-one + h2o + NADP+  (cytosol)
   Genes: 100770995

31. Delta4-3-Oxosteroid 5Beta-Reductase (HMR_1768)
   7alpha,12alpha,26-trihydroxycholest-4-en-3-one + H+ + NADPH => 5beta-cholestan-7alpha,12alpha,27-triol-3-one + NADP+  (cytosol)
   Genes: 100770348

32. 3Alpha-Hydroxysteroid 3-Dehydrogenase (Si-Specific) (HMR_1770)
   5beta-cholestan-7alpha,12alpha,27-triol-3-one + H+ + NADPH => NADP+ + 5beta-Cholestane-3alpha,7alpha,12alpha,26-tetrol  (cytosol)
   Genes: 100770100

33. RE2625 (RE2625C)
   NAD+ + 5beta-Cholestane-3alpha,7alpha,12alpha,26-tetrol <=> (25R)-3alpha,7alpha,12alpha-trihydroxy-5beta-cholestan-26-al + H+ + NADH  (cytosol)

34. RE2626 (RE2626C)
   (25R)-3alpha,7alpha,12alpha-trihydroxy-5beta-cholestan-26-al + 5 H+ + 3 o2 + 6 reduced <=> 4 h2o + 3alpha,7alpha,12alpha-trihydroxy-5beta-cholestanoate + 6 oxidized  (cytosol)
   Genes: 100751584

35. Cholate Coenzyme A Ligase (HMR_1627)
   atp c10h12n5o13p3 + CoA + 3alpha,7alpha,12alpha-trihydroxy-5beta-cholestanoate => amp c10h12n5o7p + (25r)-3alpha,7alpha,12alpha-trihydroxy-5beta-cholestan-26-oyl coenzyme a + diphosphate  (cytosol)
   Genes: 100765567 or 100754190

36. Aldehyde Dehydrogenase (NAD+) (RE3346C)
   2 H+ + NADH + 3alpha,7alpha,12alpha-trihydroxy-5beta-cholestanoate <=> (25R)-3alpha,7alpha,12alpha-trihydroxy-5beta-cholestan-26-al + h2o + NAD+  (cytosol)
   Genes: 100758951 or 100757371

37. RE3252 (RE3252C)
   5beta-cholestane-3alpha,7alpha,12alpha,27,27-pentaol <=> (25R)-3alpha,7alpha,12alpha-trihydroxy-5beta-cholestan-26-al + h2o  (cytosol)

38. HMR_1804 (RE3251C)
   5beta-Cholestane-3alpha,7alpha,12alpha,26-tetrol + H+ + NADPH + o2 => 5beta-cholestane-3alpha,7alpha,12alpha,27,27-pentaol + h2o + NADP+  (cytosol)
   Genes: 100765891 or 100751584

39. Delta4-3-Oxosteroid 5Beta-Reductase (HMR_1769)
   7alpha,26-dihydroxycholest-4-en-3-one + H+ + NADPH => 7alpha,26-dihydroxy-5beta-cholestan-3-one + NADP+  (cytosol)
   Genes: 100770348

40. 3Alpha-Hydroxysteroid 3-Dehydrogenase (Si-Specific) (HMR_1771)
   7alpha,26-dihydroxy-5beta-cholestan-3-one + H+ + NADPH => NADP+ + 3alpha,7alpha,26-trihydroxy-5beta-cholestane  (cytosol)
   Genes: 100770100

41. alcohol dehydrogenase Bile acid biosynthesis EC:1.1.1.1 (r0739)
   NAD+ + 3alpha,7alpha,26-trihydroxy-5beta-cholestane <=> H+ + NADH + 3alpha,7alpha-dihydroxy-5beta-cholestan-26-al  (cytosol)
   Genes: 100767061 or 100759210 or 100767929

42. 3Alpha, 7Alpha-Dihydroxy-5Beta-Cholestan-26-Al:NAD+ Oxidoreductase Bile Acid Biosynthesis (r0688)
   h2o + NAD+ + 3alpha,7alpha-dihydroxy-5beta-cholestan-26-al <=> 3alpha,7alpha-dihydroxy-5beta-cholestanate + 2 H+ + NADH  (cytosol)
   Genes: 100757658 or 100772225 or 100765516 or 100758951 or 100756509

43. RE1807 (RE1807C)
   h2o + NADP+ + 3alpha,7alpha-dihydroxy-5beta-cholestan-26-al <=> 3alpha,7alpha-dihydroxy-5beta-cholestanate + 2 H+ + NADPH  (cytosol)

44. RE1804 (RE1804C)
   5beta-cholestane-3alpha,7alpha,27-triol + NAD+ <=> H+ + NADH + 3alpha,7alpha-dihydroxy-5beta-cholestan-26-al  (cytosol)

45. Cholestanetriol 26-Monooxygenase (HMR_1685)
   3alpha,7alpha,26-trihydroxy-5beta-cholestane + 5 H+ + 3 o2 + 6 reduced => 3alpha,7alpha-dihydroxy-5beta-cholestan-26-al + 4 h2o + 6 oxidized  (mitochondrion)
   Genes: 100751584

46. 3Alpha, 7Alpha, 12Alpha-Trihydroxy-5Beta-Cholest-24-Enoyl Coenzyme A Hydratase (HMR_1706)
   3alpha,7alpha-dihydroxy-5beta-cholest-24-enoyl-coa + h2o => 3alpha,7alpha,24-trihydroxy-5beta-cholestanoyl-coa  (peroxisome)
   Genes: 103161104

47. Cholesterol 24-Hydroxylase (HMR_1735)
   chsterol c + H+ + NADPH + o2 => h2o + NADP+ + 24-hydroxycholesterol  (cytosol)
   Genes: 100769865

48. 24-Hydroxycholesterol 7Alpha-Hydroxylase (HMR_1737)
   H+ + NADPH + o2 + 24-hydroxycholesterol => h2o + NADP+ + 7-alpha,24(s)-dihydroxycholesterol  (cytosol)
   Genes: 100759356

49. Cholest-5-Ene-3Beta, 7Alpha-Diol 3Beta-Dehydrogenase (HMR_1738)
   NAD+ + 7-alpha,24(s)-dihydroxycholesterol => 7alpha,24-dihydroxycholest-4-en-3-one + H+ + NADH  (cytosol)
   Genes: 100754260

50. 7Alpha-Hydroxycholest-4-En-3-One 12Alpha-Hydroxylase (HMR_1739)
   7alpha,24-dihydroxycholest-4-en-3-one + H+ + NADPH + o2 => 4-cholesten-7',12',24-triol-3-one + h2o + NADP+  (cytosol)
   Genes: 100770995

51. Delta4-3-Oxosteroid 5Beta-Reductase (HMR_1740)
   4-cholesten-7',12',24-triol-3-one + H+ + NADPH => 7alpha,24-Dihydroxy-5beta-cholestan-3-one + NADP+  (cytosol)
   Genes: 100770348

52. 3Alpha-Hydroxysteroid 3-Dehydrogenase (Si-Specific) (HMR_1742)
   7alpha,24-Dihydroxy-5beta-cholestan-3-one + H+ + NADPH => 5beta-cholestan-3alpha,7alpha,12alpha,24(s)-tetrol + NADP+  (cytosol)
   Genes: 100770100

53. 3Alpha-Hydroxysteroid 3-Dehydrogenase (Si-Specific) (HMR_1743)
   7alpha,24-Dihydroxy-5beta-cholestan-3-one + H+ + NADPH => 5beta-cholestane-3alpha,7alpha,24-triol + NADP+  (cytosol)
   Genes: 100770100

54. Delta4-3-Oxosteroid 5Beta-Reductase (HMR_1741)
   7alpha,24-dihydroxycholest-4-en-3-one + H+ + NADPH => 7alpha,24-Dihydroxy-5beta-cholestan-3-one + NADP+  (cytosol)
   Genes: 100770348

55. Cholestanetriol 26-Monooxygenase (HMR_1746)
   5beta-cholestan-3alpha,7alpha,12alpha,24(s)-tetrol + 5 H+ + 3 o2 + 6 reduced => 5beta-cholestan-3alpha,7alpha,12alpha,24(s),27-pentol + 4 h2o + 6 oxidized  (mitochondrion)
   Genes: 100751584

56. Cholestanetriol 26-Monooxygenase (HMR_1748)
   5beta-cholestan-3alpha,7alpha,12alpha,24(s),27-pentol + 5 H+ + 3 o2 + 6 reduced => 3alpha,7alpha,12alpha,24-tetrahydroxy-5beta-cholestan-26-al + 4 h2o + 6 oxidized  (mitochondrion)
   Genes: 100751584

57. Cholestanetriol 26-Monooxygenase (HMR_1750)
   3alpha,7alpha,12alpha,24-tetrahydroxy-5beta-cholestan-26-al + 5 H+ + 3 o2 + 6 reduced => tetrahca + 4 h2o + 6 oxidized  (mitochondrion)
   Genes: 100751584

58. Cholestanetriol 26-Monooxygenase (HMR_1747)
   5beta-cholestane-3alpha,7alpha,24-triol + 5 H+ + 3 o2 + 6 reduced => 5beta-cholestane-3alpha,7alpha,24,26-tetrol + 4 h2o + 6 oxidized  (mitochondrion)
   Genes: 100751584

59. Cholestanetriol 26-Monooxygenase (HMR_1749)
   5beta-cholestane-3alpha,7alpha,24,26-tetrol + 5 H+ + 3 o2 + 6 reduced => 3alpha,7alpha,24-trihydroxy-5beta-cholestan-26-al + 4 h2o + 6 oxidized  (mitochondrion)
   Genes: 100751584

60. Cholestanetriol 26-Monooxygenase (HMR_1751)
   3alpha,7alpha,24-trihydroxy-5beta-cholestan-26-al + 5 H+ + 3 o2 + 6 reduced => 3,7,24thca + 4 h2o + 6 oxidized  (mitochondrion)
   Genes: 100751584

61. Cholate Coenzyme A Ligase (HMR_1754)
   tetrahca + atp c10h12n5o13p3 + CoA => 25(r)tetrahca coenzyme a + amp c10h12n5o7p + h2o + diphosphate  (cytosol)
   Genes: 100765567 or 100754190

62. Cholate Coenzyme A Ligase (HMR_1756)
   3,7,24thca + atp c10h12n5o13p3 + CoA + H+ + hydroxide ion ho => 3,7,24thca coenzyme a + amp c10h12n5o7p + h2o + diphosphate  (cytosol)
   Genes: 100765567 or 100754190

63. Alpha-Methylacyl Coenzyme A Racemase (HMR_1760)
   25(r)tetrahca coenzyme a => 3alpha,7alpha,12alpha,24-tetrahydroxy-5beta-cholestanoyl-coa  (peroxisome)
   Genes: 100758278

64. hydroxysteroid (17-beta) dehydrogenase 4 (r0743)
   3alpha,7alpha,12alpha,24-tetrahydroxy-5beta-cholestanoyl-coa + NAD+ => 3alpha,7alpha,12alpha-trihydroxy-5beta-24-oxocholestanoyl-coa + H+ + NADH  (peroxisome)
   Genes: 103161104

65. Alpha-Methylacyl Coenzyme A Racemase (HMR_1761)
   3,7,24thca coenzyme a => 3alpha,7alpha,24-trihydroxy-5beta-cholestanoyl-coa  (peroxisome)
   Genes: 100758278

66. 3Beta-Hydroxy-Delta5-Steroid Dehydrogenase (HMR_1783)
   20-hydroxycholesterol + NAD+ => H+ + NADH + 7alpha-hydroxycholest-4-en-3-one  (endoplasmic reticulum)
   Genes: 100770922

67. Cholest-5-ene-3beta,7alpha-diol:NAD+ 3-oxidoreductase Bile acid biosynthesis EC:1.1.1.181 (r0672)
   NADP+ + 25-hydroxycholesterol <=> H+ + NADPH + 7alpha-hydroxycholest-4-en-3-one  (endoplasmic reticulum)
   Genes: 100754260

68. RE2814 (RE2814R)
   NAD+ + 27-hydroxycholesterol <=> H+ + NADH + 7alpha-hydroxycholest-4-en-3-one  (endoplasmic reticulum)

69. Cholesterol 25-Hydroxylase (HMR_1785)
   chsterol c + H+ + NADPH + o2 => h2o + NADP+ + 27-hydroxycholesterol  (endoplasmic reticulum)
   Genes: 100762824

70. Lithocholic acid 1beta-hydroxylase (HMR_1838)
   lithocholate + 2 H+ + NADPH + o2 => hyodesoxycholic acid + h2o + NADP+  (cytosol)
   Genes: 100766524

71. UDP-Glucuronosyltransferase (UGT) cytosolic (hyodeoxycholic acid) (HDCA24GSc)
   hyodesoxycholic acid + udp-d-glucuronate => H+ + hyodeoxycholic acid-24glucuronide, hdca-24g + udp c9h11n2o12p2  (cytosol)
   Genes: 100762963

72. UDP-Glucuronosyltransferase (UGT) cytosolic (hyodeoxycholic acid) (HDCA6GSc)
   hyodesoxycholic acid + udp-d-glucuronate => H+ + hyodeoxycholic acid-6glucuronide, hdca-6g + udp c9h11n2o12p2  (cytosol)
   Genes: 100762963 or 100762673

73. UDP-Glucuronosyltransferase (UGT) cytosolic (lithocholic acid) (LCA24GSc)
   lithocholate + udp-d-glucuronate => lithocholic acid-24glucuronide, cdca-24g + udp c9h11n2o12p2  (cytosol)
   Genes: 100763538 or 100762963 or 100762673

74. UDP-Glucuronosyltransferase (UGT) ER (lithocholic acid) (LCA24GSr)
   lithocholate + udp-d-glucuronate => lithocholic acid-24glucuronide, cdca-24g + udp c9h11n2o12p2  (endoplasmic reticulum)
   Genes: 100763538 or 100762963 or 100762673

75. UDP-Glucuronosyltransferase (UGT) cytosolic (lithocholic acid) (LCA3GSc)
   lithocholate + udp-d-glucuronate => lithocholic acid-3glucuronide, cdca-3g + udp c9h11n2o12p2  (cytosol)
   Genes: 100763538 or 100762963 or 100762673

76. UDP-Glucuronosyltransferase (UGT) ER (lithocholic acid) (LCA3GSr)
   lithocholate + udp-d-glucuronate => lithocholic acid-3glucuronide, cdca-3g + udp c9h11n2o12p2  (endoplasmic reticulum)
   Genes: 100763538 or 100762963 or 100762673

77. acyl-Coenzyme A dehydrogenase family, member 9 Bile acid biosynthesis EC:1.3.3.6 (r0706)
   o2 + 3alpha,7alpha,12alpha-trihydroxy-5beta-cholestanoyl-coa => hydrogen peroxide + 3alpha,7alpha,12alpha-trihydroxy-5beta-cholest-24-enoyl-coa  (peroxisome)
   Genes: 100770943

78. (24R,25R)-3alpha,7alpha,12alpha,24-tetrahydroxy-5beta-cholestanoyl- CoA hydro-lyase (r0744)
   3alpha,7alpha,12alpha-trihydroxy-5beta-cholest-24-enoyl-coa + h2o => 3alpha,7alpha,12alpha,24-tetrahydroxy-5beta-cholestanoyl-coa  (peroxisome)
   Genes: 103161104

79. Active transport (r1025)
   h2o [endoplasmic reticulum] + atp c10h12n5o13p3 [endoplasmic reticulum] + 7alpha,12alpha-dihydroxycholest-4-en-3-one [endoplasmic reticulum] => H+ [endoplasmic reticulum] + adp c10h12n5o10p2 [endoplasmic reticulum] + phosphate [endoplasmic reticulum] + 7alpha,12alpha-dihydroxycholest-4-en-3-one [cytosol]

80. RE1796 (RE1796C), EC 1.1.1.181
   NAD+ + 7alpha-hydroxycholesterol <=> H+ + NADH + 7alpha-hydroxycholest-4-en-3-one  (cytosol)

81. RE1796 (RE1796M)
   20-hydroxycholesterol + NAD+ <=> H+ + NADH + 7alpha-hydroxycholest-4-en-3-one  (mitochondrion)
   Genes: 100770922

82. RE1810 (RE1810M)
   2 NADP+ + 3alpha,7alpha-dihydroxy-5beta-cholestane <=> 2 H+ + 2 NADPH + 7alpha-hydroxycholest-4-en-3-one  (mitochondrion)

83. RE2814 (RE2814M)
   NAD+ + 27-hydroxycholesterol <=> H+ + NADH + 7alpha-hydroxycholest-4-en-3-one  (mitochondrion)

84. RE1826 (RE1826C)
   H+ + NADPH + o2 + 3alpha,7alpha-dihydroxy-5beta-cholestane => 5beta-cholestane-3alpha,7alpha,27-triol + h2o + NADP+  (cytosol)

85. RE1834 (RE1834C)
   choloyl-coa(4-) + h2o => cholate c + CoA + H+  (cytosol)
   Genes: 100774016 or 100753824 or 100756252 or 100761464

86. UDP-Glucuronosyltransferase (UGT) cytosolic (cholic acid) (CA24GSc)
   cholate c + udp-d-glucuronate => cholic acid-24glucuronide, ca-24g + udp c9h11n2o12p2  (cytosol)
   Genes: 100762963

87. RE2112 (RE2112C)
   cholate c + h2o + NADP+ => deoxycholate + H+ + NADPH + o2  (cytosol)

88. UDP-Glucuronosyltransferase (UGT) cytosolic (deoxycholic acid) (DCA24GSc)
   deoxycholate + udp-d-glucuronate => deoxycholic acid-24glucuronide, cda-24g + udp c9h11n2o12p2  (cytosol)
   Genes: 100763538 or 100762963

89. UDP-Glucuronosyltransferase (UGT) cytosolic (deoxycholic acid) (DCA3GSc)
   deoxycholate + udp-d-glucuronate => deoxycholic acid-3glucuronide, cda-3g + udp c9h11n2o12p2  (cytosol)
   Genes: 100763538 or 100762963

90. RE2635 (RE2635C)
   atp c10h12n5o13p3 + CoA + deoxycholate <=> deoxycholoyl-coa + amp c10h12n5o7p + diphosphate  (cytosol)

91. RE1846 (RE1846C)
   deoxycholoyl-coa + taurine c2h7no3s <=> CoA + H+ + taurodeoxycholate  (cytosol)
   Genes: 100756252

92. RE1834 (RE1834X)
   choloyl-coa(4-) + h2o <=> cholate c + CoA + H+  (peroxisome)
   Genes: 100761464 or 100773433 or 100756252

93. RE2112R
   cholate c + h2o + NADP+ => deoxycholate + H+ + NADPH + o2  (endoplasmic reticulum)
   Genes: 100689275

94. UDP-Glucuronosyltransferase (UGT) ER (deoxycholic acid) (DCA24GSr)
   deoxycholate + udp-d-glucuronate => deoxycholic acid-24glucuronide, cda-24g + udp c9h11n2o12p2  (endoplasmic reticulum)
   Genes: 100763538 or 100762963

95. UDP-Glucuronosyltransferase (UGT) ER (deoxycholic acid) (DCA3GSr)
   deoxycholate + udp-d-glucuronate => deoxycholic acid-3glucuronide, cda-3g + udp c9h11n2o12p2  (endoplasmic reticulum)
   Genes: 100763538 or 100762963

96. RE2636 (RE2636C)
   lithocholate + H+ + NADPH + o2 => deoxycholate + h2o + NADP+  (cytosol)

97. RE2636 (RE2636R)
   lithocholate + H+ + NADPH + o2 => deoxycholate + h2o + NADP+  (endoplasmic reticulum)
   Genes: 100770995 and 107976996

98. Bile Acid-CoA:Amino Acid N-Acyltransferase (RE2637C)
   lithocholate + atp c10h12n5o13p3 + taurine c2h7no3s => taurolithocholate + amp c10h12n5o7p + H+ + diphosphate  (cytosol)
   Genes: 100756252

99. Taurolithocholic Acid 3-Sulfate (HC02198c)
   taurolithocholate + 3'-phosphoadenosine 5'-phosphosulfate; (2r,3s,4r,5r)-5-(6-amino-9h-purin-9-yl)-4-hydroxy-2-({[(sulfonatooxy)phosphinato]oxy}methyl)oxolan-3-yl phosphate => Taurolithocholic acid 3-sulfate + H+ + adenosine 3',5'-bismonophosphate  (cytosol)
   Genes: 100753164

100. Bile Acid-CoA:Amino Acid N-Acyltransferase (RE2638C)
   lithocholate + atp c10h12n5o13p3 + glycine => glycolithocholate + amp c10h12n5o7p + H+ + diphosphate  (cytosol)
   Genes: 100756252

101. Formation of Sulfoglycolithocholate (HC02197c)
   glycolithocholate + 3'-phosphoadenosine 5'-phosphosulfate; (2r,3s,4r,5r)-5-(6-amino-9h-purin-9-yl)-4-hydroxy-2-({[(sulfonatooxy)phosphinato]oxy}methyl)oxolan-3-yl phosphate => sulfoglycolithocholate(2-) + H+ + adenosine 3',5'-bismonophosphate  (cytosol)
   Genes: 100753164

102. Steryl-Sulfatase (HMR_1847)
   sulfoglycolithocholate(2-) + h2o => glycolithocholate + H+ + sulfate  (cytosol)
   Genes: 113838854

103. Palmitoyl Coenzyme A Hydrolase (RE2649C)
   h2o + propanoyl-coa <=> CoA + H+ + propionate (n-c3:0)  (cytosol)
   Genes: 100753259 or 100753824 or 100755154 or 100756252 or 100756541 or 100769525 or 100769809 or 100772859 or 100773433 or 118238884

104. RE2649 (RE2649X)
   h2o + propanoyl-coa <=> CoA + H+ + propionate  (peroxisome)
   Genes: 100761464 or 100773433 or 100756252

105. RE3251 (RE3251M)
   H+ + NADPH + o2 + 5beta-Cholestane-3alpha,7alpha,12alpha,26-tetrol => 5beta-cholestane-3alpha,7alpha,12alpha,27,27-pentaol + h2o + NADP+  (mitochondrion)
   Genes: 100751584 and 100751853 and 100773278

106. Formation of Ursodeoxycholyl Coa (URSCHOLCOAc)
   ursodeoxycholate + atp c10h12n5o13p3 + CoA => amp c10h12n5o7p + diphosphate + ursodeoxycholyl coenzyme a  (cytosol)

107. Formation of Tauroursodeoxycholate (HC02195c)
   taurine c2h7no3s + ursodeoxycholyl coenzyme a => tauroursodeoxycholate + CoA  (cytosol)
   Genes: 100756252

108. Transport of Bile Acid, Tauroursodeoxycholate, Active Transport (HC02195te)
   tauroursodeoxycholate [cytosol] + atp c10h12n5o13p3 [cytosol] + h2o [cytosol] => tauroursodeoxycholate [extracellular space] + adp c10h12n5o10p2 [cytosol] + H+ [cytosol] + phosphate [cytosol]
   Genes: 100762480 or 100767558 or 100689220

109. Formation of Glycoursodeoxycholate (HC02196c)
   glycine + ursodeoxycholyl coenzyme a => glycoursodeoxycholate + CoA  (cytosol)
   Genes: 100756252

110. Transport of Bile Acid, Glycoursodeoxycholate, Active Transport (HC02196te)
   glycoursodeoxycholate [cytosol] + atp c10h12n5o13p3 [cytosol] + h2o [cytosol] => glycoursodeoxycholate [extracellular space] + adp c10h12n5o10p2 [cytosol] + H+ [cytosol] + phosphate [cytosol]
   Genes: 100762480 or 100767558 or 100689220

111. Chenodeoxycholate:CoA ligase (AMP-forming) (r0651), EC 6.2.1.3, 6.2.1.7
   atp c10h12n5o13p3 + chenodeoxycholate + CoA => amp c10h12n5o7p + chenodeoxycholoyl coenzyme a + diphosphate  (cytosol)
   Genes: 100765567

112. glycine N-choloyltransferase (r0797)
   chenodeoxycholoyl coenzyme a + glycine <=> CoA + chenodeoxyglycocholate  (cytosol)
   Genes: 100756252

113. RE1835 (RE1835C), EC 3.1.2.27
   chenodeoxycholoyl coenzyme a + h2o => chenodeoxycholate + CoA + H+  (cytosol)
   Genes: 100774016 or 100753824 or 100756252

114. Formation of 7-Ketolithocholate (7KLITCHOLc)
   H+ + NADPH + o2 + chenodeoxycholate => 2 h2o + NADP+ + 7-ketolithocholate  (cytosol)
   Genes: 100757689

115. UDP-Glucuronosyltransferase (UGT) cytosolic (chenodeoxycholic acid) (CDCA24GSc)
   chenodeoxycholate + udp-d-glucuronate => chenodeoxycholic acid-24glucuronide, cdca-24g + udp c9h11n2o12p2  (cytosol)
   Genes: 100762963

116. UDP-Glucuronosyltransferase (UGT) cytosolic (chenodeoxycholic acid) (CDCA3GSc)
   chenodeoxycholate + udp-d-glucuronate => chenodeoxycholic acid-3glucuronide, cdca-3g + udp c9h11n2o12p2  (cytosol)
   Genes: 100763538 or 100762963 or 100762673

117. Chenodeoxycholic acid 6alpha-hydroxylase (CDCA6AH)
   chenodeoxycholate + H+ + NADPH + o2 => h2o + hyocholic acid; gamma-muricholate + NADP+  (cytosol)
   Genes: 100766524

118. UDP-Glucuronosyltransferase (UGT) cytosolic (hyocholic acid) (HCA24GSc)
   hyocholic acid; gamma-muricholate + udp-d-glucuronate => hyocholic acid-24glucuronide, hca-24g + udp c9h11n2o12p2  (cytosol)
   Genes: 100763538 or 100762963 or 100762673

119. UDP-Glucuronosyltransferase (UGT) cytosolic (hyocholic acid) (HCA6GSc)
   hyocholic acid; gamma-muricholate + udp-d-glucuronate => hyocholic acid-6glucuronide, hca-6g + udp c9h11n2o12p2  (cytosol)
   Genes: 100751325 or 100763538

120. RE1845 (RE1845C), EC 2.3.1.65
   chenodeoxycholoyl coenzyme a + taurine c2h7no3s <=> CoA + taurochenodeoxycholate  (cytosol)
   Genes: 100756252

Genes: 100756126, 100765567, 100756252, 103161104, 100770100, 100757689, 100762963, 100763538, 100762673, 100766524, 100762480, 100767558, 100689220, 100753164, 100751325, 100754190, 100758278, 100767060, 100689199, 100754813, 100757558, 100765544, 100751584, 100769865, 100759356, 100754260, 100770995, 100770348, 100770922, 100762824, 113838854, 100757658, 100772225, 100765516, 100758951, 100756509, 100770943, 100767061, 100759210, 100767929, 100754734, 100751853, 100773278, 100774016, 100753824, 100761464, 100772859, 100755154, 100773433, 100689275, 107976996, 100753259, 100756541, 100769525, 100769809, 118238884, 100753522, 100765891, 100757371